One subsystem of AGORA2 Cutibacterium acnes HL063PA2, a genome-scale metabolic model of Cutibacterium acnes HL063PA2, version 2.01: 33 reactions and 52 genes.

- H2O + Salicin 6-phosphate => 2-(Hydroxymethyl)phenol + D-Glucose 6-phosphate in the cytosol. 6-phospho-beta-glucosidase (EC 3.2.1.86), encoded by WP_002515923.1 or HMPREF9612_RS01225 or WP_002520523.1 or HMPREF9612_RS07475. MetaNetX MNXR68225.
- D-Glucose 6-phosphate <=> beta-D-glucose 6-phosphate in the cytosol. alpha-D-Glucose 6-phosphate ketol-isomerase (EC 5.3.1.9), encoded by HMPREF9612_RS11070 or WP_002524466.1. MetaNetX MNXR69084.
- beta-D-glucose 6-phosphate <=> D-Fructose 6-phosphate in the cytosol. beta-D-Glucose 6-phosphate ketol-isomerase (EC 5.3.1.9), encoded by WP_002524466.1 or HMPREF9612_RS11070. MetaNetX MNXR82946.
- ATP + D-Fructose 6-phosphate => ADP + D-Fructose 1,6-bisphosphate + H+ in the cytosol. Phosphofructokinase (EC 2.7.1.11), encoded by 765114.3.523_24.peg or 765114.3.827_22.peg. MetaNetX MNXR102507.
- D-Fructose 1,6-bisphosphate <=> Dihydroxyacetone phosphate + Glyceraldehyde 3-phosphate in the cytosol. Fructose-Bisphosphate Aldolase (EC 4.1.2.13), encoded by 765114.3.115_4.peg or 765114.3.129_5.peg. Rhea 14732; KEGG R01068; MetaNetX MNXR99459.
- Dihydroxyacetone phosphate <=> Glyceraldehyde 3-phosphate in the cytosol. Triose-Phosphate Isomerase (EC 5.3.1.1), encoded by 765114.3.1831_45.peg. KEGG R01015; MetaNetX MNXR104918.
- Glyceraldehyde 3-phosphate + NAD+ + phosphate <=> 3-Phospho-D-glyceroyl phosphate + H+ + NADH in the cytosol. Glyceraldehyde-3-Phosphate Dehydrogenase (EC 1.2.1.12, 1.2.1.59), encoded by 765114.3.1829_11.peg. Rhea 10303; KEGG R01061; MetaNetX MNXR100040.
- 3-Phospho-D-glycerate + ATP <=> 3-Phospho-D-glyceroyl phosphate + ADP in the cytosol. Phosphoglycerate Kinase (EC 2.7.2.3), encoded by 765114.3.1830_30.peg. Rhea 14804; KEGG R01512; MetaNetX MNXR102538.
- D-Fructose 6-phosphate + Diphosphate => D-Fructose 1,6-bisphosphate + H+ + phosphate in the cytosol. Pyrophosphate--fructose 6-phosphate 1-phosphotransferase, beta subunit (EC 2.7.1.90), encoded by 765114.3.2104_26.peg. MetaNetX MNXR83628.
- D-Glucose 6-phosphate <=> D-Fructose 6-phosphate in the cytosol. Glucose-6-Phosphate Isomerase (EC 5.3.1.9), encoded by 765114.3.10_27.peg. MetaNetX MNXR102535.
- D-Glucose 1-phosphate <=> D-Glucose 6-phosphate in the cytosol. Phosphoglucomutase (EC 5.4.2.2, 5.4.2.5, 5.4.2.8), encoded by HMPREF9612_RS01425. KEGG R08639; MetaNetX MNXR102548.
- H2O + Salicin 6-phosphate => 2-(Hydroxymethyl)phenol + beta-D-glucose 6-phosphate in the cytosol. Salicin 6 phosphate glucohydrolase (EC 3.2.1.86), encoded by (WP_002515923.1 or HMPREF9612_RS07475 or HMPREF9612_RS01225 or WP_002520523.1) or (WP_002515923.1 or HMPREF9612_RS07475 or WP_002520523.1 or HMPREF9612_RS01225). MetaNetX MNXR54928.
- Arbutin 6-phosphate + H2O => D-Glucose 6-phosphate + Hydroquinone in the cytosol. Arbutin 6-phosphate glucohydrolase (EC 3.2.1.86), encoded by WP_002515923.1 or HMPREF9612_RS07475 or WP_002520523.1 or HMPREF9612_RS01225. MetaNetX MNXR80352.
- Arbutin 6-phosphate + H2O => beta-D-glucose 6-phosphate + Hydroquinone in the cytosol. Arbutin 6-phosphate glucohydrolase (EC 3.2.1.86), encoded by (WP_002515923.1 or WP_002520523.1 or HMPREF9612_RS01225 or HMPREF9612_RS07475) or (WP_002515923.1 or HMPREF9612_RS07475 or WP_002520523.1 or HMPREF9612_RS01225). MetaNetX MNXR79708.
- Ethanol + NAD+ <=> Acetaldehyde + H+ + NADH in the cytosol. alcohol dehydrogenase (ethanol) (EC 1.1.1.1, 1.1.1.71), encoded by (HMPREF9612_RS05190 or WP_002515577.1 or WP_002520084.1 or HMPREF9612_RS07630 or HMPREF9612_RS10670) or (WP_002515577.1 or HMPREF9612_RS05190 or WP_002520084.1 or HMPREF9612_RS10670 or HMPREF9612_RS07630). Rhea 25293; KEGG R00754; MetaNetX MNXR95725.
- Acetaldehyde + H2O + NAD+ => Acetate + 2 H+ + NADH in the cytosol. Aldehyde Dehydrogenase (Acetaldehyde, NAD) (EC 1.2.1.3, 1.2.1.5), encoded by WP_032508596.1. Rhea 25297; KEGG R00710; MetaNetX MNXR95749.
- Acetate + ATP + CoA => Acetyl-CoA + AMP + Diphosphate in the cytosol. Acetyl Coenzyme A Synthetase (EC 6.2.1.1), encoded by HMPREF9612_RS02375 or HMPREF9612_RS02380 or HMPREF9612_RS12800. Rhea 23179; KEGG R00235; MetaNetX MNXR95413.
- 6-Phospho-beta-D-glucosyl-(1,4)-D-glucose + H2O => D-Glucose 6-phosphate + D-glucose in the cytosol. 6-phospho-beta-glucosidase (EC 3.2.1.86), encoded by (WP_002515923.1 or HMPREF9612_RS07475 or HMPREF9612_RS01225 or WP_002520523.1) or (HMPREF9612_RS01225 or WP_002520523.1 or HMPREF9612_RS07475 or WP_002515923.1). MetaNetX MNXR93692.
- beta D-glucose <=> D-glucose in the cytosol. aldose 1-epimerase (glucose), reversible (EC 5.1.3.3), encoded by WP_002515534.1 or WP_002519486.1 or HMPREF9612_RS01875. MetaNetX MNXR93728.
- ATP + D-glucose => ADP + D-Glucose 6-phosphate + H+ in the cytosol. Hexokinase (D-Glucose:ATP) (EC 2.7.1.1, 2.7.1.2), encoded by WP_002515305.1. Rhea 17828; KEGG R00299; MetaNetX MNXR100612.
- D-Glycerate 2-phosphate <=> H2O + Phosphoenolpyruvate in the cytosol. Enolase (EC 4.2.1.11), encoded by 765114.3.1303_3.peg. Rhea 10167; KEGG R00658; MetaNetX MNXR97932.
- ADP + H+ + Phosphoenolpyruvate => ATP + Pyruvate in the cytosol. Pyruvate Kinase (EC 2.7.1.40), encoded by 765114.3.1785_36.peg. Rhea 18160; KEGG R00200; MetaNetX MNXR103371.
- ATP + phosphate + Pyruvate => AMP + H+ + Phosphoenolpyruvate + Diphosphate in the cytosol. Pyruvate,phosphate dikinase. (EC 2.7.9.1), encoded by WP_002516208.1 or HMPREF9612_RS10730. MetaNetX MNXR4389.
- ATP + D-Fructose 1-phosphate => ADP + D-Fructose 1,6-bisphosphate + H+ in the cytosol. fructose-1-phosphate kinase (EC 2.7.1.56), encoded by (unknown gene and (WP_002550552.1 or HMPREF9612_RS07035)) or (WP_002518187.1 or HMPREF9612_RS08310 or HMPREF9612_RS08160 or WP_002515823.1). MetaNetX MNXR2301.
- ATP + D-Glucose 1-phosphate + H+ => ADP alpha-D-glucoside(2-) + Diphosphate in the cytosol. glucose-1-phosphate adenylyltransferase (EC 2.7.7.27), encoded by unknown gene and (HMPREF9612_RS03585 or WP_002538891.1). MetaNetX MNXR33815.
- ATP + beta D-glucose => ADP + beta-D-glucose 6-phosphate + H+ in the cytosol. ATPD-glucose 6-phosphotransferase (EC 2.7.1.1), encoded by WP_002515305.1. MetaNetX MNXR5673.
- L-lactate [cytosol] + NAD+ [cytosol] => H+ [extracellular space] + NADH [cytosol] + Pyruvate [cytosol]. Bifurcating L-Lactate Dehydrogenase, no gene assigned.
- dihydrolipoamide + NAD+ => H+ + lipoamide + NADH in the cytosol. pyruvate dehydrogenase (dihydrolipoamide dehydrogenase) (EC 1.8.1.4), encoded by HMPREF9612_RS04275 or (HMPREF9612_RS08815 or HMPREF9612_RS00830). MetaNetX MNXR55548.
- 3-Phospho-D-erythronate <=> H2O + Phosphoenol-4-deoxy-3-tetrulosonate in the cytosol. 3-Phospho-D-erythronate hydro-lyase, encoded by WP_002515608.1 or HMPREF9612_RS02415.
- ATP + D-Tagatose 6-phosphate => ADP + H+ + D-Tagatose 1,6-biphosphate in the cytosol. Phosphofructokinase (EC 2.7.1.11), encoded by ((HMPREF9612_RS07035 or WP_002550552.1) and unknown gene) or (HMPREF9612_RS07310 or WP_002530061.1 or WP_032500014.1) or WP_002516739.1 or (HMPREF9612_RS08310 or WP_002515823.1 or HMPREF9612_RS08160 or WP_002518187.1). MetaNetX MNXR4173.
- D-Glycerate 2-phosphate <=> 3-Phospho-D-glycerate in the cytosol. Phosphoglycerate Mutase (EC 5.4.2.1, 5.4.2.11, 5.4.2.12), encoded by 765114.3.1109_33.peg. Rhea 15904; KEGG R01518; MetaNetX MNXR102547.
- 3-Phospho-D-glycerate + H2O => D-glycerate + phosphate in the cytosol. D-Glycerate-3-phosphate phosphohydrolase, encoded by HMPREF9612_RS00010.
- D-Glyceraldehyde + H2O + NAD+ <=> D-glycerate + 2 H+ + NADH in the cytosol. D-Glyceraldehyde:NAD+ Oxidoreductase Ec:1.2.1.3, encoded by WP_032508596.1. MetaNetX MNXR2740.

Genes: WP_002515923.1, HMPREF9612_RS01225, WP_002520523.1, HMPREF9612_RS07475, HMPREF9612_RS02375, HMPREF9612_RS02380, HMPREF9612_RS12800, HMPREF9612_RS05190, WP_002515577.1, WP_002520084.1, HMPREF9612_RS07630, HMPREF9612_RS10670, WP_032508596.1, 765114.3.1303_3.peg, 765114.3.115_4.peg, 765114.3.129_5.peg, WP_002550552.1, HMPREF9612_RS07035, WP_002518187.1, HMPREF9612_RS08310, HMPREF9612_RS08160, WP_002515823.1, HMPREF9612_RS11070, WP_002524466.1, WP_002515534.1, WP_002519486.1, HMPREF9612_RS01875, 765114.3.1829_11.peg, HMPREF9612_RS03585, WP_002538891.1, HMPREF9612_RS00010, WP_002515305.1, HMPREF9612_RS04275, HMPREF9612_RS08815, HMPREF9612_RS00830, WP_002515608.1, HMPREF9612_RS02415, 765114.3.523_24.peg, 765114.3.827_22.peg, 765114.3.2104_26.peg, HMPREF9612_RS07310, WP_002530061.1, WP_032500014.1, WP_002516739.1, 765114.3.10_27.peg, 765114.3.1830_30.peg, 765114.3.1109_33.peg, HMPREF9612_RS01425, WP_002516208.1, HMPREF9612_RS10730, 765114.3.1785_36.peg, 765114.3.1831_45.peg

Subsystem: Glycolysis/gluconeogenesis